Biosynthesis of cofactors - Xylella fastidiosa MUL0034
KEGG pathway xfl01240
Organism: Xylella fastidiosa MUL0034 (Prokaryotes > Bacteria > other Gammaproteobacteria > Xylella)
Derived from the reference map by orthology, which does not show that the pathway is active here.
Only part of this genome's gene assignments is listed here.
Class: Pathway map

## Siroheme biosynthesis, glutamyl-tRNA => siroheme (module M00846, complete in this genome)
1. L-Glutamyl-tRNA(Glu) => (S)-4-Amino-5-oxopentanoate. L-Glutamyl-tRNA(Glu) + NADPH + H+ <=> (S)-4-Amino-5-oxopentanoate + tRNA(Glu) + NADP+ (R04109, EC 1.2.1.70). Catalysed by glutamyl-tRNA reductase: P303_12430.
2. (S)-4-Amino-5-oxopentanoate => 5-Aminolevulinate. 5-Aminolevulinate <=> (S)-4-Amino-5-oxopentanoate (R02272, EC 5.4.3.8). Catalysed by glutamate-1-semialdehyde 2,1-aminomutase: P303_06385.
3. 5-Aminolevulinate => Porphobilinogen. 2 5-Aminolevulinate <=> Porphobilinogen + 2 H2O (R00036, EC 4.2.1.24). Catalysed by porphobilinogen synthase: P303_06360.
4. Porphobilinogen => Hydroxymethylbilane. 4 Porphobilinogen + H2O <=> Hydroxymethylbilane + 4 Ammonia (R00084, EC 2.5.1.61). Catalysed by hydroxymethylbilane synthase: P303_05380.
5. Hydroxymethylbilane => Uroporphyrinogen III. Hydroxymethylbilane <=> Uroporphyrinogen III + H2O (R03165, EC 4.2.1.75). Catalysed by uroporphyrinogen-III synthase: P303_09270.
6. Uroporphyrinogen III => Precorrin 2. 2 S-Adenosyl-L-methionine + Uroporphyrinogen III <=> 2 S-Adenosyl-L-homocysteine + Precorrin 2 (R03194, EC 2.1.1.107). Catalysed by uroporphyrin-III C-methyltransferase / precorrin-2 dehydrogenase / sirohydrochlorin ferrochelatase: P303_00650; uroporphyrin-III C-methyltransferase: P303_09275.
7. Precorrin 2 => Sirohydrochlorin. Precorrin 2 + NAD+ <=> Sirohydrochlorin + NADH + H+ (R03947, EC 1.3.1.76). Catalysed by uroporphyrin-III C-methyltransferase / precorrin-2 dehydrogenase / sirohydrochlorin ferrochelatase: P303_00650.
8. Sirohydrochlorin => Siroheme. Siroheme + 2 H+ <=> Fe2+ + Sirohydrochlorin (R02864, EC 4.99.1.4). Catalysed by uroporphyrin-III C-methyltransferase / precorrin-2 dehydrogenase / sirohydrochlorin ferrochelatase: P303_00650.

## Tetrahydrofolate biosynthesis, GTP => THF (module M00126, complete in this genome)
1. GTP => Formamidopyrimidine nucleoside triphosphate. GTP + H2O <=> Formamidopyrimidine nucleoside triphosphate (R00428, EC 3.5.4.16). Catalysed by GTP cyclohydrolase IA: P303_04275; GTP cyclohydrolase IB: P303_03880.
2. Formamidopyrimidine nucleoside triphosphate => 2,5-Diaminopyrimidine nucleoside triphosphate. Formamidopyrimidine nucleoside triphosphate + H2O <=> 2,5-Diaminopyrimidine nucleoside triphosphate + Formate (R05046, EC 3.5.4.16). Catalysed by GTP cyclohydrolase IA: P303_04275; GTP cyclohydrolase IB: P303_03880.
3. 2,5-Diaminopyrimidine nucleoside triphosphate <=> 2,5-Diamino-6-(5'-triphosphoryl-3',4'-trihydroxy-2'-oxopentyl)-amino-4-oxopyrimidine (R05048, EC 3.5.4.16). Catalysed by GTP cyclohydrolase IA: P303_04275; GTP cyclohydrolase IB: P303_03880.
4. 2,5-Diamino-6-(5'-triphosphoryl-3',4'-trihydroxy-2'-oxopentyl)-amino-4-oxopyrimidine => 7,8-Dihydroneopterin 3'-triphosphate. 7,8-Dihydroneopterin 3'-triphosphate + H2O <=> 2,5-Diamino-6-(5'-triphosphoryl-3',4'-trihydroxy-2'-oxopentyl)-amino-4-oxopyrimidine (R04639, EC 3.5.4.16). Catalysed by GTP cyclohydrolase IA: P303_04275; GTP cyclohydrolase IB: P303_03880.
5. 7,8-Dihydroneopterin 3'-triphosphate => Dihydroneopterin phosphate. Reaction R04638.
6. Dihydroneopterin phosphate => 7,8-Dihydroneopterin. Reaction R04621.
* Alternative to steps 5-6: 7,8-Dihydroneopterin 3'-triphosphate => 7,8-Dihydroneopterin. 7,8-Dihydroneopterin 3'-triphosphate + 3 H2O <=> 7,8-Dihydroneopterin + 3 Orthophosphate (R04620, EC 3.1.3.1). Catalysed by alkaline phosphatase: P303_07320.
7. 7,8-Dihydroneopterin => 6-(Hydroxymethyl)-7,8-dihydropterin. 7,8-Dihydroneopterin <=> Glycolaldehyde + 6-(Hydroxymethyl)-7,8-dihydropterin (R03504, EC 4.1.2.25). Catalysed by 7,8-dihydroneopterin aldolase/epimerase/oxygenase: folB (P303_08290).
8. 6-(Hydroxymethyl)-7,8-dihydropterin => 6-Hydroxymethyl-7,8-dihydropterin diphosphate. ATP + 6-(Hydroxymethyl)-7,8-dihydropterin <=> AMP + 6-Hydroxymethyl-7,8-dihydropterin diphosphate (R03503, EC 2.7.6.3). Catalysed by 2-amino-4-hydroxy-6-hydroxymethyldihydropteridine diphosphokinase: P303_03305, P303_10945.
9. From the product of step 7: 6-(Hydroxymethyl)-7,8-dihydropterin => Dihydropteroate. 6-(Hydroxymethyl)-7,8-dihydropterin + 4-Aminobenzoate <=> Dihydropteroate + H2O (R03066, EC 2.5.1.15). Catalysed by dihydropteroate synthase: P303_11595.
10. From the product of step 8: 6-Hydroxymethyl-7,8-dihydropterin diphosphate => Dihydropteroate. 6-Hydroxymethyl-7,8-dihydropterin diphosphate + 4-Aminobenzoate <=> Diphosphate + Dihydropteroate (R03067, EC 2.5.1.15). Catalysed by dihydropteroate synthase: P303_11595.
11. Dihydropteroate => Dihydrofolate. ATP + Dihydropteroate + L-Glutamate <=> ADP + Orthophosphate + Dihydrofolate (R02237, EC 6.3.2.12, 6.3.2.17). Catalysed by dihydrofolate synthase / folylpolyglutamate synthase: P303_04455.
12. Dihydrofolate <=> Tetrahydrofolate. Tetrahydrofolate + NAD+ <=> Dihydrofolate + NADH + H+ (R00936, EC 1.5.1.3). Catalysed by dihydrofolate reductase: P303_06530. Alternatively: Tetrahydrofolate + NADP+ <=> Dihydrofolate + NADPH + H+ (R00939, EC 1.5.1.3). Catalysed by dihydrofolate reductase: P303_06530.

## Pyrimidine ribonucleotide biosynthesis, UMP => UDP/UTP,CDP/CTP (module M00052, complete in this genome)
1. UMP <=> UDP. ATP + UMP <=> ADP + UDP (R00158, EC 2.7.4.22). Catalysed by uridylate kinase: pyrH (P303_01140).
2. UDP <=> UTP. ATP + UDP <=> ADP + UTP (R00156, EC 2.7.4.6). Catalysed by nucleoside-diphosphate kinase: P303_08205.
3. UTP => CTP. ATP + UTP + Ammonia <=> ADP + Orthophosphate + CTP (R00571, EC 6.3.4.2). Catalysed by CTP synthase: pyrG (P303_02265). Alternatively: ATP + UTP + L-Glutamine + H2O <=> ADP + Orthophosphate + CTP + L-Glutamate (R00573, EC 6.3.4.2). Catalysed by CTP synthase: pyrG.
4. CTP <=> CDP. ATP + CDP <=> ADP + CTP (R00570, EC 2.7.4.6). Catalysed by nucleoside-diphosphate kinase: P303_08205.

## Coenzyme A biosynthesis, pantothenate => CoA (module M00120, complete in this genome)
1. Pantothenate => D-4'-Phosphopantothenate. ATP + Pantothenate <=> ADP + D-4'-Phosphopantothenate (R03018, EC 2.7.1.33). Catalysed by type III pantothenate kinase: P303_09290.
2. D-4'-Phosphopantothenate => (R)-4'-Phosphopantothenoyl-L-cysteine. CTP + D-4'-Phosphopantothenate + L-Cysteine <=> CMP + Diphosphate + (R)-4'-Phosphopantothenoyl-L-cysteine (R04231, EC 6.3.2.5). Catalysed by phosphopantothenoylcysteine decarboxylase / phosphopantothenate---cysteine ligase: P303_11320.
3. (R)-4'-Phosphopantothenoyl-L-cysteine => Pantetheine 4'-phosphate. (R)-4'-Phosphopantothenoyl-L-cysteine <=> Pantetheine 4'-phosphate + CO2 (R03269, EC 4.1.1.36). Catalysed by phosphopantothenoylcysteine decarboxylase / phosphopantothenate---cysteine ligase: P303_11320.
4. Pantetheine 4'-phosphate => Dephospho-CoA. ATP + Pantetheine 4'-phosphate <=> Diphosphate + Dephospho-CoA (R03035, EC 2.7.7.3). Catalysed by pantetheine-phosphate adenylyltransferase: P303_10425.
5. Dephospho-CoA => CoA. ATP + Dephospho-CoA <=> ADP + CoA (R00130, EC 2.7.1.24). Catalysed by dephospho-CoA kinase: P303_00220.

## Biotin biosynthesis, pimeloyl-ACP/CoA => biotin (module M00123, complete in this genome)
1. Pimeloyl-[acyl-carrier protein] => 8-Amino-7-oxononanoate. Pimeloyl-[acyl-carrier protein] + L-Alanine <=> 8-Amino-7-oxononanoate + Acyl-carrier protein + CO2 (R10124, EC 2.3.1.47). Catalysed by 8-amino-7-oxononanoate synthase: P303_02565.
2. New starting compound: Pimeloyl-CoA => 8-Amino-7-oxononanoate. Pimeloyl-CoA + L-Alanine <=> 8-Amino-7-oxononanoate + CoA + CO2 (R03210, EC 2.3.1.47). Catalysed by 8-amino-7-oxononanoate synthase: P303_02565.
3. 8-Amino-7-oxononanoate => 7,8-Diaminononanoate. S-Adenosyl-L-methionine + 8-Amino-7-oxononanoate <=> S-Adenosyl-4-methylthio-2-oxobutanoate + 7,8-Diaminononanoate (R03231, EC 2.6.1.62). Catalysed by adenosylmethionine---8-amino-7-oxononanoate aminotransferase: P303_11120.
4. 7,8-Diaminononanoate => Dethiobiotin. ATP + 7,8-Diaminononanoate + CO2 <=> ADP + Orthophosphate + Dethiobiotin (R03182, EC 6.3.3.3). Catalysed by dethiobiotin synthetase: P303_07215.
5. Dethiobiotin => Biotin. Dethiobiotin + Sulfur donor + 2 S-Adenosyl-L-methionine + 2 e- + 2 H+ <=> Biotin + 2 L-Methionine + 2 5'-Deoxyadenosine (R01078, EC 2.8.1.6). Catalysed by biotin synthase: P303_11720.

## Adenine ribonucleotide biosynthesis, IMP => ADP,ATP (module M00049, complete in this genome)
1. IMP => N6-(1,2-Dicarboxyethyl)-AMP. GTP + IMP + L-Aspartate <=> GDP + Orthophosphate + N6-(1,2-Dicarboxyethyl)-AMP (R01135, EC 6.3.4.4). Catalysed by adenylosuccinate synthase: P303_08215.
2. N6-(1,2-Dicarboxyethyl)-AMP => AMP. N6-(1,2-Dicarboxyethyl)-AMP <=> Fumarate + AMP (R01083, EC 4.3.2.2). Catalysed by adenylosuccinate lyase: P303_03780.
3. AMP => ADP. ATP + AMP <=> 2 ADP (R00127, EC 2.7.4.3). Catalysed by adenylate kinase: P303_10715.
4. ADP => ATP. ATP + NDP <=> ADP + Nucleoside triphosphate (R00331, EC 2.7.4.6). Catalysed by nucleoside-diphosphate kinase: P303_08205.

## Lipoic acid biosynthesis, plants and bacteria, octanoyl-ACP => dihydrolipoyl-E2/H (module M00881, complete in this genome)
1. Octanoyl-[acp] => [Lipoyl-carrier protein E2]-N6-octanoyl-L-lysine. Octanoyl-[acp] + Lipoyl-carrier protein E2 <=> [Lipoyl-carrier protein E2]-N6-octanoyl-L-lysine + Acyl-carrier protein (R12427, EC 2.3.1.181). Catalysed by lipoyl(octanoyl) transferase: P303_02200.
2. [Lipoyl-carrier protein E2]-N6-octanoyl-L-lysine => Enzyme N6-(dihydrolipoyl)lysine. [Lipoyl-carrier protein E2]-N6-octanoyl-L-lysine + [Fe-S] cluster scaffold protein carrying a [4Fe-4S]2+ cluster + 2 S-Adenosyl-L-methionine + 2 Reduced [2Fe-2S] ferredoxin + 8 H+ <=> Enzyme N6-(dihydrolipoyl)lysine + [Fe-S] cluster scaffold protein + 2 Hydrogen sulfide + 4 Fe2+ + 2 L-Methionine + 2 5'-Deoxyadenosine + 2 Oxidized [2Fe-2S] ferredoxin (R12423, EC 2.8.1.8). Catalysed by lipoyl synthase: P303_02195.
3. From the substrate of step 1: Octanoyl-[acp] => [Glycine cleavage system H]-N6-octanoyl-L-lysine. Octanoyl-[acp] + Glycine cleavage system H <=> [Glycine cleavage system H]-N6-octanoyl-L-lysine + Acyl-carrier protein (R12428, EC 2.3.1.181). Catalysed by lipoyl(octanoyl) transferase: P303_02200.
4. [Glycine cleavage system H]-N6-octanoyl-L-lysine => Dihydrolipoylprotein. [Glycine cleavage system H]-N6-octanoyl-L-lysine + [Fe-S] cluster scaffold protein carrying a [4Fe-4S]2+ cluster + 2 S-Adenosyl-L-methionine + 2 Reduced [2Fe-2S] ferredoxin + 8 H+ <=> Dihydrolipoylprotein + [Fe-S] cluster scaffold protein + 2 Hydrogen sulfide + 4 Fe2+ + 2 L-Methionine + 2 5'-Deoxyadenosine + 2 Oxidized [2Fe-2S] ferredoxin (R12424, EC 2.8.1.8). Catalysed by lipoyl synthase: P303_02195.

## Glutathione biosynthesis, glutamate => glutathione (module M00118, complete in this genome)
1. L-Glutamate => gamma-L-Glutamyl-L-cysteine. ATP + L-Glutamate + L-Cysteine <=> ADP + Orthophosphate + gamma-L-Glutamyl-L-cysteine (R00894, EC 6.3.2.2). Catalysed by glutamate---cysteine ligase: P303_03185.
2. gamma-L-Glutamyl-L-cysteine => Glutathione. ATP + gamma-L-Glutamyl-L-cysteine + Glycine <=> ADP + Orthophosphate + Glutathione (R00497, EC 6.3.2.3). Catalysed by glutathione synthase: P303_04405.

## Riboflavin biosynthesis, plants and bacteria, GTP => riboflavin/FMN/FAD (module M00125, partly present)
1. GTP => 2,5-Diamino-6-(5-phospho-D-ribosylamino)pyrimidin-4(3H)-one. GTP + 4 H2O <=> Formate + 2,5-Diamino-6-(5-phospho-D-ribosylamino)pyrimidin-4(3H)-one + 2 Orthophosphate (R00425, EC 3.5.4.25). Catalysed by GTP cyclohydrolase II: P303_04235; 3,4-dihydroxy 2-butanone 4-phosphate synthase / GTP cyclohydrolase II: P303_10065.
2. 2,5-Diamino-6-(5-phospho-D-ribosylamino)pyrimidin-4(3H)-one => 5-Amino-6-(5'-phosphoribosylamino)uracil. 2,5-Diamino-6-(5-phospho-D-ribosylamino)pyrimidin-4(3H)-one + H2O <=> 5-Amino-6-(5'-phosphoribosylamino)uracil + Ammonia (R03459, EC 3.5.4.26). Catalysed by diaminohydroxyphosphoribosylaminopyrimidine deaminase / 5-amino-6-(5-phosphoribosylamino)uracil reductase: ribD (P303_10075).
3. 5-Amino-6-(5'-phosphoribosylamino)uracil => 5-Amino-6-(5'-phospho-D-ribitylamino)uracil. 5-Amino-6-(5'-phospho-D-ribitylamino)uracil + NADP+ <=> 5-Amino-6-(5'-phosphoribosylamino)uracil + NADPH + H+ (R03458, EC 1.1.1.193). Catalysed by diaminohydroxyphosphoribosylaminopyrimidine deaminase / 5-amino-6-(5-phosphoribosylamino)uracil reductase: ribD.
4. 5-Amino-6-(5'-phospho-D-ribitylamino)uracil => 5-Amino-6-(1-D-ribitylamino)uracil. Reaction R07280.
5. New starting compound: D-Ribulose 5-phosphate => L-3,4-Dihydroxybutan-2-one 4-phosphate. D-Ribulose 5-phosphate <=> L-3,4-Dihydroxybutan-2-one 4-phosphate + Formate (R07281, EC 4.1.99.12). Catalysed by 3,4-dihydroxy 2-butanone 4-phosphate synthase / GTP cyclohydrolase II: P303_10065.
6. 5-Amino-6-(1-D-ribitylamino)uracil + L-3,4-Dihydroxybutan-2-one 4-phosphate => 6,7-Dimethyl-8-(D-ribityl)lumazine. 5-Amino-6-(1-D-ribitylamino)uracil + L-3,4-Dihydroxybutan-2-one 4-phosphate <=> 6,7-Dimethyl-8-(D-ribityl)lumazine + 2 H2O + Orthophosphate (R04457, EC 2.5.1.78). Catalysed by 6,7-dimethyl-8-ribityllumazine synthase: P303_10060.
7. 6,7-Dimethyl-8-(D-ribityl)lumazine => Riboflavin. 2 6,7-Dimethyl-8-(D-ribityl)lumazine <=> Riboflavin + 5-Amino-6-(1-D-ribitylamino)uracil (R00066, EC 2.5.1.9). Catalysed by riboflavin synthase: P303_10070.
8. Riboflavin => FMN. ATP + Riboflavin <=> ADP + FMN (R00549, EC 2.7.1.26). Catalysed by riboflavin kinase / FMN adenylyltransferase: P303_06930.
9. FMN => FAD. ATP + FMN <=> Diphosphate + FAD (R00161, EC 2.7.7.2). Catalysed by riboflavin kinase / FMN adenylyltransferase: P303_06930.

## Heme biosynthesis, plants and bacteria, glutamate => heme (module M00121, partly present)
1. L-Glutamate => L-Glutamyl-tRNA(Glu). tRNA(Glu) + L-Glutamate + ATP <=> L-Glutamyl-tRNA(Glu) + Diphosphate + AMP (R05578, EC 6.1.1.17). Catalysed by glutamyl-tRNA synthetase: gltX (P303_00600).
2. L-Glutamyl-tRNA(Glu) => (S)-4-Amino-5-oxopentanoate. Reaction R04109 (P303_12430), as in step 1 of module M00846.
3. (S)-4-Amino-5-oxopentanoate => 5-Aminolevulinate. Reaction R02272 (P303_06385), as in step 2 of module M00846.
4. 5-Aminolevulinate => Porphobilinogen. Reaction R00036 (P303_06360), as in step 3 of module M00846.
5. Porphobilinogen => Hydroxymethylbilane. Reaction R00084 (P303_05380), as in step 4 of module M00846.
6. Hydroxymethylbilane => Uroporphyrinogen III. Reaction R03165 (P303_09270), as in step 5 of module M00846.
7. Uroporphyrinogen III => Coproporphyrinogen III. Uroporphyrinogen III <=> Coproporphyrinogen III + 4 CO2 (R03197, EC 4.1.1.37). Catalysed by uroporphyrinogen decarboxylase: hemE (P303_02475).
8. Coproporphyrinogen III => Protoporphyrinogen IX. Reaction R03220 or R06895.
9. Protoporphyrinogen IX => Protoporphyrin. Reaction R03222 or R09489 or R12605.
10. Protoporphyrin => Heme. Protoporphyrin + Fe2+ <=> Heme + 2 H+ (R00310, EC 4.98.1.1). Catalysed by protoporphyrin/coproporphyrin ferrochelatase: P303_07650.

## Pimeloyl-ACP biosynthesis, BioC-BioH pathway, malonyl-ACP => pimeloyl-ACP (module M00572, partly present)
1. Malonyl-[acyl-carrier protein] => Malonyl-[acp] methyl ester. S-Adenosyl-L-methionine + Malonyl-[acyl-carrier protein] <=> S-Adenosyl-L-homocysteine + Malonyl-[acp] methyl ester (R09543, EC 2.1.1.197). Catalysed by malonyl-CoA O-methyltransferase: P303_03875.
2. Malonyl-[acp] methyl ester => 3-Ketoglutaryl-[acp] methyl ester. Malonyl-[acp] methyl ester + Malonyl-[acyl-carrier protein] <=> 3-Ketoglutaryl-[acp] methyl ester + CO2 + Acyl-carrier protein (R10115, EC 2.3.1.179, 2.3.1.41). Catalysed by 3-oxoacyl-[acyl-carrier-protein] synthase I: P303_05335; 3-oxoacyl-[acyl-carrier-protein] synthase II: P303_07250.
3. 3-Ketoglutaryl-[acp] methyl ester => 3-Hydroxyglutaryl-[acp] methyl ester. 3-Ketoglutaryl-[acp] methyl ester + NADPH + H+ <=> 3-Hydroxyglutaryl-[acp] methyl ester + NADP+ (R10116, EC 1.1.1.100). Catalysed by 3-oxoacyl-[acyl-carrier protein] reductase: P303_07260, P303_11200.
4. 3-Hydroxyglutaryl-[acp] methyl ester => Enoylglutaryl-[acp] methyl ester. 3-Hydroxyglutaryl-[acp] methyl ester <=> Enoylglutaryl-[acp] methyl ester + H2O (R10117, EC 4.2.1.59). Catalysed by 3-hydroxyacyl-[acyl-carrier-protein] dehydratase: P303_00405, P303_01085.
5. Enoylglutaryl-[acp] methyl ester => Glutaryl-[acp] methyl ester. Reaction R10118.
6. Glutaryl-[acp] methyl ester => 3-Ketopimeloyl-[acp] methyl ester. Glutaryl-[acp] methyl ester + Malonyl-[acyl-carrier protein] <=> 3-Ketopimeloyl-[acp] methyl ester + CO2 + Acyl-carrier protein (R10119, EC 2.3.1.179, 2.3.1.41). Catalysed by 3-oxoacyl-[acyl-carrier-protein] synthase I: P303_05335; 3-oxoacyl-[acyl-carrier-protein] synthase II: P303_07250.
7. 3-Ketopimeloyl-[acp] methyl ester => 3-Hydroxypimeloyl-[acp] methyl ester. 3-Ketopimeloyl-[acp] methyl ester + NADPH + H+ <=> 3-Hydroxypimeloyl-[acp] methyl ester + NADP+ (R10120, EC 1.1.1.100). Catalysed by 3-oxoacyl-[acyl-carrier protein] reductase: P303_07260, P303_11200.
8. 3-Hydroxypimeloyl-[acp] methyl ester => Enoylpimeloyl-[acp] methyl ester. 3-Hydroxypimeloyl-[acp] methyl ester <=> Enoylpimeloyl-[acp] methyl ester + H2O (R10121, EC 4.2.1.59). Catalysed by 3-hydroxyacyl-[acyl-carrier-protein] dehydratase: P303_00405, P303_01085.
9. Enoylpimeloyl-[acp] methyl ester => Pimeloyl-[acyl-carrier protein] methyl ester. Reaction R10122.
10. Pimeloyl-[acyl-carrier protein] methyl ester => Pimeloyl-[acyl-carrier protein]. Pimeloyl-[acyl-carrier protein] methyl ester + H2O <=> Pimeloyl-[acyl-carrier protein] + Methanol (R09725, EC 3.1.1.85). Catalysed by pimeloyl-[acyl-carrier protein] methyl ester esterase: P303_02560.

## Ubiquinone biosynthesis, prokaryotes, chorismate (+ polyprenyl-PP) => ubiquinol (module M00117, partly present)
1. Chorismate <=> 4-Hydroxybenzoate. 4-Hydroxybenzoate + Pyruvate <=> Chorismate (R01302, EC 4.1.3.40). Catalysed by chorismate lyase / 3-hydroxybenzoate synthase: P303_00390.
2. 4-Hydroxybenzoate + all-trans-Polyprenyl diphosphate => 4-Hydroxy-3-polyprenylbenzoate. all-trans-Polyprenyl diphosphate + 4-Hydroxybenzoate <=> 4-Hydroxy-3-polyprenylbenzoate + Diphosphate (R05000, EC 2.5.1.39). Catalysed by 4-hydroxybenzoate polyprenyltransferase: ubiA (P303_11710).
3. 4-Hydroxy-3-polyprenylbenzoate => 2-Polyprenylphenol. Reaction R04985.
4. 2-Polyprenylphenol => 2-Polyprenyl-6-hydroxyphenol. Reaction R08768.
5. 2-Polyprenyl-6-hydroxyphenol => 2-Polyprenyl-6-methoxyphenol. 2-Polyprenyl-6-hydroxyphenol + S-Adenosyl-L-methionine <=> 2-Polyprenyl-6-methoxyphenol + S-Adenosyl-L-homocysteine (R08769, EC 2.1.1.222). Catalysed by 2-polyprenyl-6-hydroxyphenyl methylase / 3-demethylubiquinone-9 3-methyltransferase: P303_07185.
6. 2-Polyprenyl-6-methoxyphenol => 2-Methoxy-6-all-trans-polyprenyl-1,4-benzoquinol. 2-Polyprenyl-6-methoxyphenol + Oxygen <=> 2-Methoxy-6-all-trans-polyprenyl-1,4-benzoquinol + H2O (R12658, EC 1.14.13.-). Catalysed by 2-octaprenyl-6-methoxyphenol hydroxylase: P303_00665.
7. 2-Methoxy-6-all-trans-polyprenyl-1,4-benzoquinol => 5-Methoxy-2-methyl-3-(all-trans-polyprenyl)benzene-1,4-diol. S-Adenosyl-L-methionine + 2-Methoxy-6-all-trans-polyprenyl-1,4-benzoquinol <=> S-Adenosyl-L-homocysteine + 5-Methoxy-2-methyl-3-(all-trans-polyprenyl)benzene-1,4-diol (R09737, EC 2.1.1.201). Catalysed by demethylmenaquinone methyltransferase / 2-methoxy-6-polyprenyl-1,4-benzoquinol methylase: ubiE (P303_03450).
8. 5-Methoxy-2-methyl-3-(all-trans-polyprenyl)benzene-1,4-diol => 3-Demethylubiquinol. 5-Methoxy-2-methyl-3-(all-trans-polyprenyl)benzene-1,4-diol + Reduced acceptor + Oxygen <=> 3-Demethylubiquinol + Acceptor + H2O (R12067, EC 1.14.99.60). Catalysed by 3-demethoxyubiquinol 3-hydroxylase: P303_00660; 3-demethoxyubiquinol 3-hydroxylase: P303_03710.
9. 3-Demethylubiquinol => Ubiquinol. S-Adenosyl-L-methionine + 3-Demethylubiquinol <=> S-Adenosyl-L-homocysteine + Ubiquinol (R12657, EC 2.1.1.64). Catalysed by 2-polyprenyl-6-hydroxyphenyl methylase / 3-demethylubiquinone-9 3-methyltransferase: P303_07185.

## De novo pyrimidine biosynthesis, glutamine (+ PRPP) => UMP (module M00051, partly present)
1. L-Glutamine => Carbamoyl phosphate. 2 ATP + L-Glutamine + HCO3- + H2O <=> 2 ADP + Orthophosphate + L-Glutamate + Carbamoyl phosphate (R00575, EC 6.3.5.5). Catalysed by carbamoyl-phosphate synthase large subunit: carB (P303_01465); carbamoyl-phosphate synthase small subunit: P303_01460.
2. Carbamoyl phosphate => N-Carbamoyl-L-aspartate. Carbamoyl phosphate + L-Aspartate <=> Orthophosphate + N-Carbamoyl-L-aspartate (R01397, EC 2.1.3.2). Catalysed by aspartate carbamoyltransferase catalytic subunit: pyrB (P303_06045).
3. N-Carbamoyl-L-aspartate => (S)-Dihydroorotate. (S)-Dihydroorotate + H2O <=> N-Carbamoyl-L-aspartate (R01993, EC 3.5.2.3). Catalysed by dihydroorotase: P303_10385.
4. (S)-Dihydroorotate => Orotate. (S)-Dihydroorotate + Quinone <=> Orotate + Hydroquinone (R01868, EC 1.3.5.2). Catalysed by dihydroorotate dehydrogenase: P303_12775.
5. Orotate + 5-Phospho-alpha-D-ribose 1-diphosphate => Orotidine 5'-phosphate. Orotidine 5'-phosphate + Diphosphate <=> Orotate + 5-Phospho-alpha-D-ribose 1-diphosphate (R01870, EC 2.4.2.10). Catalysed by orotate phosphoribosyltransferase: P303_11300.
6. Orotidine 5'-phosphate => UMP. Orotidine 5'-phosphate <=> UMP + CO2 (R00965, EC 4.1.1.23). Catalysed by orotidine-5'-phosphate decarboxylase: P303_11820.

## Thiamine biosynthesis, prokaryotes, AIR (+ DXP/tyrosine) => TMP/TPP (module M00127, partly present)
1. Sulfur-carrier protein => Adenylyl-[sulfur-carrier protein]. Reaction R07459.
2. Adenylyl-[sulfur-carrier protein] => Thiocarboxy-[sulfur-carrier protein]. Reaction R07461.
3. New starting compound: L-Tyrosine => Iminoglycine. Reaction R10246.
4. 1-Deoxy-D-xylulose 5-phosphate + Iminoglycine + Thiocarboxy-[sulfur-carrier protein] => 2-[(2R,5Z)-2-Carboxy-4-methylthiazol-5(2H)-ylidene]ethyl phosphate. 1-Deoxy-D-xylulose 5-phosphate + Iminoglycine + Thiocarboxy-[sulfur-carrier protein] <=> 2-[(2R,5Z)-2-Carboxy-4-methylthiazol-5(2H)-ylidene]ethyl phosphate + Sulfur-carrier protein + 2 H2O (R10247, EC 2.8.1.10). Catalysed by thiazole synthase: P303_00445.
5. 2-[(2R,5Z)-2-Carboxy-4-methylthiazol-5(2H)-ylidene]ethyl phosphate => 2-(2-Carboxy-4-methylthiazol-5-yl)ethyl phosphate. Reaction R09977.
6. New starting compound: Aminoimidazole ribotide => 4-Amino-2-methyl-5-(phosphooxymethyl)pyrimidine. Aminoimidazole ribotide + S-Adenosyl-L-methionine <=> 4-Amino-2-methyl-5-(phosphooxymethyl)pyrimidine + 5'-Deoxyadenosine + L-Methionine + Formate + CO (R03472, EC 4.1.99.17). Catalysed by phosphomethylpyrimidine synthase: P303_04740.
7. 4-Amino-2-methyl-5-(phosphooxymethyl)pyrimidine => 4-Amino-5-hydroxymethyl-2-methylpyrimidine diphosphate. ATP + 4-Amino-2-methyl-5-(phosphooxymethyl)pyrimidine <=> ADP + 4-Amino-5-hydroxymethyl-2-methylpyrimidine diphosphate (R04509, EC 2.7.4.7). Catalysed by hydroxymethylpyrimidine/phosphomethylpyrimidine kinase: P303_07425.
8. 4-Amino-5-hydroxymethyl-2-methylpyrimidine diphosphate + 2-(2-Carboxy-4-methylthiazol-5-yl)ethyl phosphate => Thiamin monophosphate. 4-Amino-5-hydroxymethyl-2-methylpyrimidine diphosphate + 2-(2-Carboxy-4-methylthiazol-5-yl)ethyl phosphate <=> Thiamin monophosphate + Diphosphate + CO2 (R10712, EC 2.5.1.3). Catalysed by thiamine-phosphate pyrophosphorylase: P303_08555.
9. Thiamin monophosphate => Thiamin diphosphate. ATP + Thiamin monophosphate <=> ADP + Thiamin diphosphate (R00617, EC 2.7.4.16). Catalysed by thiamine-monophosphate kinase: P303_10050.

## Pyridoxal phosphate biosynthesis, erythrose-4P => pyridoxal-P (module M00124, partly present)
1. D-Erythrose 4-phosphate <=> 4-Phospho-D-erythronate. Reaction R01825.
2. 4-Phospho-D-erythronate <=> 2-Oxo-3-hydroxy-4-phosphobutanoate. Reaction R04210.
3. 2-Oxo-3-hydroxy-4-phosphobutanoate <=> O-Phospho-4-hydroxy-L-threonine. O-Phospho-4-hydroxy-L-threonine + 2-Oxoglutarate <=> 2-Oxo-3-hydroxy-4-phosphobutanoate + L-Glutamate (R05085, EC 2.6.1.52). Catalysed by phosphoserine aminotransferase: P303_06505.
4. O-Phospho-4-hydroxy-L-threonine => 2-Amino-3-oxo-4-phosphonooxybutyrate. O-Phospho-4-hydroxy-L-threonine + NAD+ <=> 2-Amino-3-oxo-4-phosphonooxybutyrate + NADH + H+ (R05681, EC 1.1.1.262). Catalysed by 4-hydroxythreonine-4-phosphate dehydrogenase: pdxA (P303_00685).
5. 2-Amino-3-oxo-4-phosphonooxybutyrate => 3-Amino-2-oxopropyl phosphate. 2-Amino-3-oxo-4-phosphonooxybutyrate <=> 3-Amino-2-oxopropyl phosphate + CO2 (R07406, EC 1.1.1.262). Catalysed by 4-hydroxythreonine-4-phosphate dehydrogenase: pdxA.
6. 3-Amino-2-oxopropyl phosphate => Pyridoxine phosphate. 3-Amino-2-oxopropyl phosphate + 1-Deoxy-D-xylulose 5-phosphate <=> Pyridoxine phosphate + Orthophosphate + 2 H2O (R05838, EC 2.6.99.2). Catalysed by pyridoxine 5-phosphate synthase: P303_11740.
7. Pyridoxine phosphate => Pyridoxal phosphate. Pyridoxine phosphate + Oxygen <=> Hydrogen peroxide + Pyridoxal phosphate (R00278, EC 1.4.3.5). Catalysed by pyridoxamine 5'-phosphate oxidase: P303_02490.

## Pantothenate biosynthesis, valine/L-aspartate => pantothenate (module M00119, partly present)
1. L-Valine <=> 3-Methyl-2-oxobutanoic acid. L-Valine + 2-Oxoglutarate <=> 3-Methyl-2-oxobutanoic acid + L-Glutamate (R01214, EC 2.6.1.42). Catalysed by branched-chain amino acid aminotransferase: P303_04195.
2. 3-Methyl-2-oxobutanoic acid => 2-Dehydropantoate. 5,10-Methylenetetrahydrofolate + 3-Methyl-2-oxobutanoic acid + H2O <=> Tetrahydrofolate + 2-Dehydropantoate (R01226, EC 2.1.2.11). Catalysed by 3-methyl-2-oxobutanoate hydroxymethyltransferase: P303_10940.
3. 2-Dehydropantoate => (R)-Pantoate. Reaction R02472.
4. New starting compound: L-Aspartate => beta-Alanine. L-Aspartate <=> beta-Alanine + CO2 (R00489, EC 4.1.1.11). Catalysed by aspartate 1-decarboxylase: P303_10930.
5. (R)-Pantoate + beta-Alanine => Pantothenate. ATP + (R)-Pantoate + beta-Alanine <=> AMP + Diphosphate + Pantothenate (R02473, EC 6.3.2.1). Catalysed by pantoate--beta-alanine ligase: panC (P303_10935).

## C1-unit interconversion, prokaryotes (module M00140, partly present)
1. Tetrahydrofolate => 5,10-Methylenetetrahydrofolate. 5,10-Methylenetetrahydrofolate + Glycine + H2O <=> Tetrahydrofolate + L-Serine (R00945, EC 2.1.2.1). Catalysed by glycine hydroxymethyltransferase: glyA (P303_10090).
2. 5,10-Methylenetetrahydrofolate <=> 5,10-Methenyltetrahydrofolate. 5,10-Methylenetetrahydrofolate + NADP+ <=> 5,10-Methenyltetrahydrofolate + NADPH (R01220, EC 1.5.1.5). Catalysed by methylenetetrahydrofolate dehydrogenase (NADP+) / methenyltetrahydrofolate cyclohydrolase: P303_06985.
3. 5,10-Methenyltetrahydrofolate <=> 10-Formyltetrahydrofolate. 5,10-Methenyltetrahydrofolate + H2O <=> 10-Formyltetrahydrofolate + H+ (R01655, EC 3.5.4.9). Catalysed by methylenetetrahydrofolate dehydrogenase (NADP+) / methenyltetrahydrofolate cyclohydrolase: P303_06985.
4. 10-Formyltetrahydrofolate => Tetrahydrofolate. Reaction R00943.

## Further reactions
* Demethylmenaquinol => Menaquinol. Demethylmenaquinol + S-Adenosyl-L-methionine <=> Menaquinol + S-Adenosyl-L-homocysteine (R09736, EC 2.1.1.163). Catalysed by demethylmenaquinone methyltransferase / 2-methoxy-6-polyprenyl-1,4-benzoquinol methylase: ubiE.
* Coproporphyrin III => Fe-coproporphyrin III. Fe-coproporphyrin III + 2 H+ <=> Coproporphyrin III + Fe2+ (R11329, EC 4.99.1.9). Catalysed by protoporphyrin/coproporphyrin ferrochelatase: P303_07650.
* Deamino-NAD+ => NAD+. ATP + Deamino-NAD+ + L-Glutamine + H2O <=> AMP + Diphosphate + NAD+ + L-Glutamate (R00257, EC 6.3.5.1). Catalysed by NAD+ synthase (glutamine-hydrolysing): P303_04380.
* D-Glucose 1-phosphate => UDP-glucose. UTP + D-Glucose 1-phosphate <=> Diphosphate + UDP-glucose (R00289, EC 2.7.7.9). Catalysed by UTP--glucose-1-phosphate uridylyltransferase: P303_06990.
* UDP-glucose => UDP-glucuronate. UDP-glucose + H2O + 2 NAD+ <=> UDP-glucuronate + 2 NADH + 2 H+ (R00286, EC 1.1.1.22). Catalysed by UDPglucose 6-dehydrogenase: P303_05485.
* L-Gulonate => L-Gulono-1,4-lactone. L-Gulono-1,4-lactone + H2O <=> L-Gulonate (R02933, EC 3.1.1.17). Catalysed by gluconolactonase: P303_02300.
* Thiamin monophosphate => Thiamine. Thiamin monophosphate + H2O <=> Thiamine + Orthophosphate (R02135, EC 3.1.3.1). Catalysed by alkaline phosphatase: P303_07320.
* Iminoaspartate => Quinolinate. Quinolinate + 2 H2O + Orthophosphate <=> Iminoaspartate + Glycerone phosphate (R04292, EC 2.5.1.72). Catalysed by quinolinate synthase: P303_04560.
* 8-Amino-7-(carboxyamino)nonanoate => Dethiobiotin. 8-Amino-7-(carboxyamino)nonanoate + ATP <=> Dethiobiotin + ADP + Orthophosphate (R12934, EC 6.3.3.3). Catalysed by dethiobiotin synthetase: P303_07215.
* Phylloquinone => Phylloquinol. Phylloquinone + NADH + H+ <=> Phylloquinol + NAD+ (R03816, EC 1.6.5.2). Catalysed by NAD(P)H dehydrogenase (quinone): P303_01410, P303_01590; NAD(P)H dehydrogenase (quinone): P303_10870.
* Heme => Heme O. Heme + H2O + trans,trans-Farnesyl diphosphate <=> Heme O + Diphosphate (R07411, EC 2.5.1.141). Catalysed by heme o synthase: P303_02575.
* Heme O => Heme A. Heme O + H2O + 2 Acceptor <=> Heme A + 2 Reduced acceptor (R07412, EC 1.17.99.9). Catalysed by heme a synthase: P303_02570.
* GTP => 7,8-Dihydroneopterin 3'-triphosphate. GTP + H2O <=> 7,8-Dihydroneopterin 3'-triphosphate + Formate (R00424, EC 3.5.4.16). Catalysed by GTP cyclohydrolase IA: P303_04275; GTP cyclohydrolase IB: P303_03880.
* 7,8-Dihydroneopterin 3'-triphosphate => 6-Pyruvoyltetrahydropterin. 7,8-Dihydroneopterin 3'-triphosphate <=> 6-Pyruvoyltetrahydropterin + Triphosphate (R04286, EC 4.2.3.12). Catalysed by 6-pyruvoyltetrahydropterin/6-carboxytetrahydropterin synthase: P303_11105.
* 4-Methyl-5-(2-phosphooxyethyl)thiazole + 4-Amino-5-hydroxymethyl-2-methylpyrimidine diphosphate => Thiamin monophosphate. 4-Amino-5-hydroxymethyl-2-methylpyrimidine diphosphate + 4-Methyl-5-(2-phosphooxyethyl)thiazole <=> Diphosphate + Thiamin monophosphate (R03223, EC 2.5.1.3). Catalysed by thiamine-phosphate pyrophosphorylase: P303_08555.
* Menaquinone => Menaquinol. Menaquinone + H+ + NADH <=> Menaquinol + NAD+ (R02964, EC 1.6.5.2). Catalysed by NAD(P)H dehydrogenase (quinone): P303_01410, P303_01590; NAD(P)H dehydrogenase (quinone): P303_10870.
* NAD+ => NADP+. ATP + NAD+ <=> ADP + NADP+ (R00104, EC 2.7.1.23). Catalysed by NAD+ kinase: ppnK (P303_03905).
* Dihydrofolate <=> Folate. Dihydrofolate + NAD+ <=> Folate + NADH + H+ (R02235, EC 1.5.1.3). Catalysed by dihydrofolate reductase: P303_06530.
* Folate => Tetrahydrofolate. Tetrahydrofolate + 2 NAD+ <=> Folate + 2 NADH + 2 H+ (R00937, EC 1.5.1.3). Catalysed by dihydrofolate reductase: P303_06530.
* Tetrahydrofolate <=> THF-L-glutamate. ATP + Tetrahydrofolate + L-Glutamate <=> ADP + Orthophosphate + THF-L-glutamate (R00942, EC 6.3.2.17). Catalysed by dihydrofolate synthase / folylpolyglutamate synthase: P303_04455.
* Folate => Tetrahydrofolate. Tetrahydrofolate + 2 NADP+ <=> Folate + 2 NADPH + 2 H+ (R00940, EC 1.5.1.3). Catalysed by dihydrofolate reductase: P303_06530.
* Dihydrofolate <=> Folate. Dihydrofolate + NADP+ <=> Folate + NADPH + H+ (R02236, EC 1.5.1.3). Catalysed by dihydrofolate reductase: P303_06530.
* UDP-glucuronate <=> UDP-D-galacturonate (R01385, EC 5.1.3.6). Catalysed by UDP-glucuronate 4-epimerase: P303_06270.
* 4-Amino-5-hydroxymethyl-2-methylpyrimidine => 4-Amino-2-methyl-5-(phosphooxymethyl)pyrimidine. ATP + 4-Amino-5-hydroxymethyl-2-methylpyrimidine <=> ADP + 4-Amino-2-methyl-5-(phosphooxymethyl)pyrimidine (R03471, EC 2.7.1.49). Catalysed by hydroxymethylpyrimidine/phosphomethylpyrimidine kinase: P303_07425.
* Enzyme N6-(dihydrolipoyl)lysine <=> Enzyme N6-(lipoyl)lysine. Enzyme N6-(dihydrolipoyl)lysine + NAD+ <=> Enzyme N6-(lipoyl)lysine + NADH + H+ (R07618, EC 1.8.1.4). Catalysed by dihydrolipoyl dehydrogenase: P303_00805, P303_03750.
* L-Methionine => S-Adenosyl-L-methionine. Orthophosphate + Diphosphate + S-Adenosyl-L-methionine <=> ATP + L-Methionine + H2O (R00177, EC 2.5.1.6). Catalysed by S-adenosylmethionine synthetase: P303_08500.
* Nicotinamide => Nicotinate. Nicotinamide + H2O <=> Nicotinate + Ammonia (R01268, EC 3.5.1.19). Catalysed by nicotinamidase/pyrazinamidase: P303_06250.
* Nicotinate => Nicotinate D-ribonucleotide. Nicotinate D-ribonucleotide + Diphosphate + ADP + Orthophosphate <=> Nicotinate + 5-Phospho-alpha-D-ribose 1-diphosphate + ATP + H2O + H+ (R01724, EC 6.3.4.21). Catalysed by nicotinate phosphoribosyltransferase: P303_01420.
* Biopterin => Tetrahydrobiopterin. Tetrahydrobiopterin + 2 NADP+ <=> Biopterin + 2 NADPH + 2 H+ (R01812, EC 1.5.1.33). Catalysed by pteridine reductase: P303_03310.
* Biopterin => 7,8-Dihydrobiopterin. 7,8-Dihydrobiopterin + NADP+ <=> Biopterin + NADPH + H+ (R12644, EC 1.5.1.33). Catalysed by pteridine reductase: P303_03310.
* 7,8-Dihydrobiopterin => Tetrahydrobiopterin. Tetrahydrobiopterin + NADP+ <=> 7,8-Dihydrobiopterin + NADPH + H+ (R11765, EC 1.5.1.3, 1.5.1.33). Catalysed by dihydrofolate reductase: P303_06530; pteridine reductase: P303_03310.
* THF-polyglutamate <=> THF-polyglutamate. ATP + THF-polyglutamate(n) + L-Glutamate <=> ADP + Orthophosphate + THF-polyglutamate(n+1) (R04241, EC 6.3.2.17). Catalysed by dihydrofolate synthase / folylpolyglutamate synthase: P303_04455.

## Modules complete in this genome
* Tetrahydrofolate biosynthesis, GTP => THF (M00126)
* Adenine ribonucleotide biosynthesis, IMP => ADP,ATP (M00049)
* Pyrimidine ribonucleotide biosynthesis, UMP => UDP/UTP,CDP/CTP (M00052)
* Glutathione biosynthesis, glutamate => glutathione (M00118)
* Coenzyme A biosynthesis, pantothenate => CoA (M00120)
* Biotin biosynthesis, pimeloyl-ACP/CoA => biotin (M00123)
* Siroheme biosynthesis, glutamyl-tRNA => siroheme (M00846)
* Lipoic acid biosynthesis, plants and bacteria, octanoyl-ACP => dihydrolipoyl-E2/H (M00881)
